One subsystem of AGORA2 Escherichia coli 99 0741, a genome-scale metabolic model of Escherichia coli 99 0741, version 2.01: 38 reactions and 69 genes.

reaction | equation | compartment | EC | gene rule | PMID
6-phospho-beta-glucosidase | Water + Salicin 6-phosphate => 2-(Hydroxymethyl)phenol + D-Glucose 6-phosphate | cytosol | 3.2.1.86 | WP_024178269.1 or WP_000110316.1 or WP_000643210.1 or EC970259_RS00825 or WP_000012618.1 or EC970259_RS13860 or EC970259_RS08905 or WP_000078722.1 | -
alpha-D-Glucose 6-phosphate ketol-isomerase | D-Glucose 6-phosphate <=> beta-D-glucose 6-phosphate | cytosol | 5.3.1.9 | WP_000790008.1 or EC970259_RS06065 | -
beta-D-Glucose 6-phosphate ketol-isomerase | beta-D-glucose 6-phosphate <=> D-Fructose 6-phosphate | cytosol | 5.3.1.9 | EC970259_RS06065 or WP_000790008.1 | -
Phosphofructokinase | ATP + D-Fructose 6-phosphate => ADP + D-Fructose 1,6-bisphosphate + proton | cytosol | 2.7.1.11 | 869678.4.1402_22.peg or 869678.4.4575_23.peg or 869678.4.4576_23.peg | -
Fructose-Bisphosphate Aldolase | D-Fructose 1,6-bisphosphate <=> Dihydroxyacetone phosphate + Glyceraldehyde 3-phosphate | cytosol | 4.1.2.13 | 869678.4.2444_5.peg or 869678.4.585_4.peg | -
Triose-Phosphate Isomerase | Dihydroxyacetone phosphate <=> Glyceraldehyde 3-phosphate | cytosol | 5.3.1.1 | 869678.4.1399_45.peg | -
Glyceraldehyde-3-Phosphate Dehydrogenase | Glyceraldehyde 3-phosphate + Nicotinamide adenine dinucleotide + hydrogenphosphate <=> 3-Phospho-D-glyceroyl phosphate + proton + Nicotinamide adenine dinucleotide - reduced | cytosol | 1.2.1.12, 1.2.1.59 | 869678.4.302_11.peg | -
Acylphosphatase | 3-Phospho-D-glyceroyl phosphate + Water => 3-Phospho-D-glycerate + proton + hydrogenphosphate | cytosol | 3.6.1.7 | EC970259_RS18120 | -
Phosphoglycerate Kinase | 3-Phospho-D-glycerate + ATP <=> 3-Phospho-D-glyceroyl phosphate + ADP | cytosol | 2.7.2.3 | 869678.4.2443_30.peg | -
Diphosphoglyceromutase | 3-Phospho-D-glyceroyl phosphate <=> 2,3-bisphosphonato-D-glycerate(5-) + proton | cytosol | 5.4.2.4 | EC970259_RS22390 | -
Phosphoglycerate Mutase | D-Glycerate 2-phosphate <=> 3-Phospho-D-glycerate | cytosol | 5.4.2.1, 5.4.2.11, 5.4.2.12 | 869678.4.1771_33.peg or 869678.4.950_33.peg | -
Fructose-Bisphosphatase | D-Fructose 1,6-bisphosphate + Water => D-Fructose 6-phosphate + hydrogenphosphate | cytosol | 3.1.3.11 | 869678.4.1181_8.peg or 869678.4.1393_10.peg or 869678.4.2434_10.peg | -
Glucose-6-Phosphate Isomerase | D-Glucose 6-phosphate <=> D-Fructose 6-phosphate | cytosol | 5.3.1.9 | 869678.4.4207_27.peg | -
phosphoglucomutase | beta D-Glucose 1-phosphate <=> beta-D-glucose 6-phosphate | cytosol | 5.4.2.2 | (WP_000775799.1 or EC970259_RS23570) or (WP_000775799.1 or EC970259_RS23570) | -
Phosphoglucomutase | D-Glucose 1-phosphate <=> D-Glucose 6-phosphate | cytosol | 5.4.2.2, 5.4.2.5, 5.4.2.8 | (EC970259_RS05925 or WP_000974363.1) or (EC970259_RS23570 or WP_000775799.1) | -
Salicin 6 phosphate glucohydrolase | Water + Salicin 6-phosphate => 2-(Hydroxymethyl)phenol + beta-D-glucose 6-phosphate | cytosol | 3.2.1.86 | EC970259_RS07680 or (EC970259_RS13860 or WP_000078722.1 or EC970259_RS08905 or WP_024178269.1 or WP_000643210.1 or WP_000110316.1 or EC970259_RS00825 or WP_000012618.1) or (EC970259_RS13860 or EC970259_RS08905 or WP_000078722.1 or EC970259_RS00825 or WP_000012618.1 or WP_024178269.1 or WP_000110316.1 or WP_000643210.1) | -
Arbutin 6-phosphate glucohydrolase | Arbutin 6-phosphate + Water => D-Glucose 6-phosphate + Hydroquinone | cytosol | 3.2.1.86 | EC970259_RS13860 or WP_000078722.1 or EC970259_RS08905 or EC970259_RS00825 or WP_000012618.1 or WP_024178269.1 or WP_000643210.1 or WP_000110316.1 | -
Arbutin 6-phosphate glucohydrolase | Arbutin 6-phosphate + Water => beta-D-glucose 6-phosphate + Hydroquinone | cytosol | 3.2.1.86 | EC970259_RS07680 or (WP_024178269.1 or WP_000643210.1 or WP_000110316.1 or EC970259_RS00825 or WP_000012618.1 or EC970259_RS13860 or WP_000078722.1 or EC970259_RS08905) or (WP_000012618.1 or EC970259_RS00825 or WP_000110316.1 or WP_000643210.1 or WP_024178269.1 or EC970259_RS08905 or WP_000078722.1 or EC970259_RS13860) | -
alpha-D-Hexose 1-phosphate 1,6-phosphomutase | alpha-D-Hexose 1-phosphate <=> alpha-D-Hexose 6-phosphate | cytosol | - | EC970259_RS23570 or WP_000775799.1 | -
alcohol dehydrogenase (ethanol) | Ethanol + Nicotinamide adenine dinucleotide <=> Acetaldehyde + proton + Nicotinamide adenine dinucleotide - reduced | cytosol | 1.1.1.1, 1.1.1.71 | (EC970259_RS08620 or WP_000737352.1 or EC970259_RS24985 or EC970259_RS02545 or EC970259_RS10365 or EC970259_RS20050 or EC970259_RS18580 or WP_001368097.1) or (EC970259_RS18580 or WP_001368097.1 or EC970259_RS20050 or EC970259_RS24985 or EC970259_RS02545 or EC970259_RS10365 or EC970259_RS08620 or WP_000737352.1) | -
Aldehyde Dehydrogenase (Acetaldehyde, NAD) | Acetaldehyde + Water + Nicotinamide adenine dinucleotide => Acetate + 2 proton + Nicotinamide adenine dinucleotide - reduced | cytosol | 1.2.1.3, 1.2.1.5 | WP_000115948.1 or WP_000183978.1 or WP_001075711.1 or WP_000153502.1 | -
Acetyl Coenzyme A Synthetase | Acetate + ATP + Coenzyme A => Acetyl-CoA + AMP + Diphosphate | cytosol | 6.2.1.1 | WP_000078239.1 or EC970259_RS06280 | -
pyruvate dehydrogenase (dihydrolipoamide) reversible | S-Acetyldihydrolipoamide + Coenzyme A <=> Acetyl-CoA + dihydrolipoamide | cytosol | 2.3.1.12 | EC970259_RS21730 | -
pyruvate dehydrogenase (dihydrolipoamide dehydrogenase) | dihydrolipoamide + Nicotinamide adenine dinucleotide => proton + lipoamide + Nicotinamide adenine dinucleotide - reduced | cytosol | 1.8.1.4 | EC970259_RS21735 or EC970259_RS21735 or EC970259_RS02420 | -
6-phospho-beta-glucosidase | 6-Phospho-beta-D-glucosyl-(1,4)-D-glucose + Water => D-Glucose 6-phosphate + D-glucose | cytosol | 3.2.1.86 | (WP_000110316.1 or WP_000643210.1 or WP_024178269.1 or WP_000012618.1 or EC970259_RS00825 or EC970259_RS08905 or WP_000078722.1 or EC970259_RS13860) or (EC970259_RS13860 or WP_000078722.1 or EC970259_RS08905 or WP_024178269.1 or WP_000643210.1 or WP_000110316.1 or EC970259_RS00825 or WP_000012618.1) | -
aldose 1-epimerase (glucose), reversible | beta D-glucose <=> D-glucose | cytosol | 5.1.3.3 | (EC970259_RS18595 or EC970259_RS17035) or EC970259_RS17050 | -
Hexokinase (D-Glucose:ATP) | ATP + D-glucose => ADP + D-Glucose 6-phosphate + proton | cytosol | 2.7.1.1, 2.7.1.2 | WP_000170346.1 or EC970259_RS12485 | -
Enolase | D-Glycerate 2-phosphate <=> Water + Phosphoenolpyruvate | cytosol | 4.2.1.11 | 869678.4.3762_3.peg | -
Pyruvate Kinase | ADP + proton + Phosphoenolpyruvate => ATP + Pyruvate | cytosol | 2.7.1.40 | 869678.4.4436_36.peg or 869678.4.4626_36.peg | -
L-Lactate Dehydrogenase | L-lactate + Nicotinamide adenine dinucleotide <=> proton + Nicotinamide adenine dinucleotide - reduced + Pyruvate | cytosol | 1.1.1.27 | EC970259_RS10460 or EC970259_RS10460 | -
phosphoenolpyruvate synthase | ATP + Water + Pyruvate => AMP + 2 proton + Phosphoenolpyruvate + hydrogenphosphate | cytosol | 2.7.9.2 | WP_000069375.1 or EC970259_RS04215 | -
fructose-1-phosphate kinase | ATP + D-Fructose 1-phosphate => ADP + D-Fructose 1,6-bisphosphate + proton | cytosol | 2.7.1.56 | (unknown gene and (WP_000091263.1 or EC970259_RS22935)) or (EC970259_RS17040 or WP_000053415.1) | -
Glucose-1-phosphatase, irreversible | D-Glucose 1-phosphate + Water => D-glucose + hydrogenphosphate | cytosol | - | EC970259_RS18285 | -
glucose-1-phosphate adenylyltransferase | ATP + D-Glucose 1-phosphate + proton => ADP alpha-D-glucoside(2-) + Diphosphate | cytosol | 2.7.7.27 | unknown gene and (WP_000253975.1 or EC970259_RS09540) | -
ATPD-glucose 6-phosphotransferase | ATP + beta D-glucose => ADP + beta-D-glucose 6-phosphate + proton | cytosol | 2.7.1.1 | WP_000170346.1 or EC970259_RS12485 | -
3-Phospho-D-erythronate hydro-lyase | 3-Phospho-D-erythronate <=> Water + Phosphoenol-4-deoxy-3-tetrulosonate | cytosol | - | EC970259_RS11920 or WP_001255609.1 | -
Phosphofructokinase | ATP + D-Tagatose 6-phosphate => ADP + proton + D-Tagatose 1,6-biphosphate | cytosol | 2.7.1.11 | ((EC970259_RS22935 or WP_000091263.1) and unknown gene) or EC970259_RS18780 or (WP_000053415.1 or EC970259_RS17040) | -
D-Glyceraldehyde:NAD+ Oxidoreductase Ec:1.2.1.3 | D-Glyceraldehyde + Water + Nicotinamide adenine dinucleotide <=> D-glycerate + 2 proton + Nicotinamide adenine dinucleotide - reduced | cytosol | 1.2.1.3 | WP_000115948.1 or WP_000153502.1 or WP_000183978.1 or WP_001075711.1 | -

Subsystem: Glycolysis/gluconeogenesis